One subsystem of 2015_02_16_model (marichards/methanococcus), a genome-scale metabolic model of an organism or community that the file does not name: 31 reactions and 24 genes.
The model file names no subsystems; reactions are grouped by the subsystem or pathway that their identifiers have in BiGG, VMH, KEGG or MetaCyc, so a group may be only a fragment of its pathway.

1. Ribonucleotide reductase: ATP, EC 1.17.4.2
   Reduced thioredoxin + ATP → Oxidized thioredoxin + H2O + dATP  (cytosol)
   Genes: mmp0227

2. ATP:nucleoside-diphosphate phosphatransferase, EC 2.7.4.6
   ATP + dADP ⇌ ADP + dATP  (cytosol)
   Genes: mmp0283

3. ATP:inosine 5'-phosphotransferase, EC 2.7.1.73
   ATP + Inosine ⇌ ADP + IMP  (cytosol)
   Genes: mmp0418

4. IMP 1,2-hydrolase (decyclizing), EC 3.5.4.10
   H2O + IMP ⇌ FAICAR  (cytosol)
   Genes: mmp1373 or mmp1310

5. IMP:NAD+ oxidoreductase, EC 1.1.1.205
   H2O + NAD + IMP ⇌ H + NADH + XMP  (cytosol)
   Genes: mmp0133

6. Xanthosine-5'-phosphate:L-glutamine amido-ligase (AMP-forming), EC 6.3.5.2
   H2O + ATP + L-Glutamine + XMP → H + PPi + L-Glutamate + AMP + GMP  (cytosol)
   Genes: mmp0894 and mmp1445

7. ATP:inosine 5'-phosphotransferase, EC 2.7.1.73
   ATP + Guanosine ⇌ ADP + GMP  (cytosol)
   Genes: mmp0418

8. IMP:L-aspartate ligase (GDP-forming), EC 6.3.4.4
   L-Aspartate + GTP + IMP → 2 H + Phosphate + Adenylosuccinate + GDP  (cytosol)
   Genes: mmp1432

9. N6-(1,2-Dicarboxyethyl)AMP AMP-lyase, EC 4.3.2.2
   Adenylosuccinate ⇌ Fumarate + AMP  (cytosol)
   Genes: mmp0971

10. 1-(5'-Phosphoribosyl)-5-amino-4-(N-succinocarboxamide)-imidazole, EC 4.3.2.2
   SAICAR ⇌ Fumarate + AICAR  (cytosol)
   Genes: mmp0971

11. 10-Formyltetrahydrofolate:5'-phosphoribosyl-5-amino-4-, EC 2.1.2.3
   AICAR + 10-Formyltetrahydrofolate → FAICAR + Tetrahydrofolate  (cytosol)

12. 10-Formyltetrahydrofolate:5'-phosphoribosylglycinamide, EC 2.1.2.2
   H + N-Formyl-GAR + Tetrahydrofolate → GAR + 10-Formyltetrahydrofolate  (cytosol)
   Genes: mmp0178 or mmp0179

13. 1-(5-Phosphoribosyl)-5-amino-4-carboxyimidazole:L-aspartate ligase, EC 6.3.2.6
   5'-Phosphoribosyl-4-carboxy-5-aminoimidazole + ATP + L-Aspartate → 2 H + Phosphate + ADP + SAICAR  (cytosol)
   Genes: mmp0540

14. 5'-Phosphoribosylformylglycinamide:L-glutamine amido-ligase, EC 6.3.5.3
   H2O + ATP + L-Glutamine + N-Formyl-GAR → H + Phosphate + ADP + 5'-Phosphoribosylformylglycinamidine + L-Glutamate  (cytosol)
   Genes: mmp0178 and (mmp0179 or mmp0882) and mmp0179

15. 2-(Formamido)-N1-(5-phosphoribosyl)acetamidine cyclo-ligase, EC 6.3.3.1
   ATP + 5'-Phosphoribosylformylglycinamidine ⇌ H + Phosphate + ADP + AIR  (cytosol)
   Genes: mmp1254 or mmp0882

16. ADPribose ribophosphohydrolase, EC 3.6.1.13
   H2O + ADPribose → ribose-5-phosphate + AMP  (cytosol)
   Genes: mmp0339

17. 5'-Inosinate phosphoribohydrolase, EC 3.2.2.12
   ribose-5-phosphate + HYXN → H2O + IMP  (cytosol)

18. ATP:nucleoside-diphosphate phosphatransferase, EC 2.7.4.6
   ATP + IDP ⇌ ADP + ITP  (cytosol)
   Genes: mmp0283

19. Ribonucleotide reductase: GTP, EC 1.17.4.2
   Reduced thioredoxin + GTP → Oxidized thioredoxin + H2O + dGTP  (cytosol)
   Genes: mmp0227

20. ATP:nucleoside-diphosphate phosphatransferase, EC 2.7.4.6
   ATP + dGDP ⇌ ADP + dGTP  (cytosol)
   Genes: mmp0283

21. 5-Phosphoribosylamine:pyrophosphate phosphoribosyltransferase, EC 2.4.2.14
   H2O + L-Glutamine + PRPP → PPi + L-Glutamate + 5-Phosphoribosylamine  (cytosol)
   Genes: mmp1146

22. 5-Phospho-D-ribosylamine:glycine ligase (ADP-forming), EC 6.3.4.13
   ATP + Glycine + 5-Phosphoribosylamine → H + Phosphate + ADP + GAR  (cytosol)
   Genes: mmp0392

23. 1-(5-Phospho-D-ribosyl)-5-amino-4-imidazolecarboxylate carboxy-lyase, EC 4.1.1.21
   H + 5'-Phosphoribosyl-4-carboxy-5-aminoimidazole → CO2 + AIR  (cytosol)
   Genes: mmp0282

24. AMP:pyrophosphate phosphoribosyltransferase, EC 2.4.2.7, 2.4.2.8
   Adenine + PRPP → PPi + AMP  (cytosol)
   Genes: mmp0660 or mmp0145

25. ATP pyrophosphate-lyase (cyclizing), EC 4.6.1.1
   ATP → PPi + cAMP  (cytosol)
   Genes: mmp1064 or mmp1120

26. ATP:nucleoside-diphosphate phosphatransferase, EC 2.7.4.6
   ATP + GDP ⇌ ADP + GTP  (cytosol)
   Genes: mmp0283

27. ATP phosphohydrolase (protein-secreting), EC 3.6.1.3, 3.6.1.5, 3.6.1.8, 3.6.1.15, 3.6.3.1, 3.6.3.2, 3.6.3.3, 3.6.3.4, 3.6.3.5, 3.6.3.6, 3.6.3.7, 3.6.3.8, 3.6.3.9, 3.6.3.10, 3.6.3.11, 3.6.3.12, 3.6.3.14, 3.6.3.15, 3.6.3.16, 3.6.3.17, 3.6.3.18, 3.6.3.19, 3.6.3.20, 3.6.3.21, 3.6.3.22, 3.6.3.23, 3.6.3.24, 3.6.3.25, 3.6.3.26, 3.6.3.27, 3.6.3.28, 3.6.3.29, 3.6.3.30, 3.6.3.31, 3.6.3.32, 3.6.3.33, 3.6.3.34, 3.6.3.35, 3.6.3.36, 3.6.3.37, 3.6.3.38, 3.6.3.39, 3.6.3.40, 3.6.3.41, 3.6.3.42, 3.6.3.43, 3.6.3.44, 3.6.3.46, 3.6.3.47, 3.6.3.48, 3.6.3.49, 3.6.3.50, 3.6.3.51, 3.6.3.52, 3.6.3.53, 3.6.4.1, 3.6.4.2, 3.6.4.3, 3.6.4.4, 3.6.4.5, 3.6.4.6, 3.6.4.7, 3.6.4.8, 3.6.4.9, 3.6.4.10, 3.6.4.11, 3.6.1.-
   H2O + ATP → H + Phosphate + ADP  (cytosol)

28. rxn04457
   H + 5-Hydroxy-2-oxo-4-ureido-2_5-dihydro-1H-imidazole-5-carboxylate → CO2 + R-Allantoin  (cytosol)

29. rxn04456, EC 4.1.1.-
   H + 5-Hydroxy-2-oxo-4-ureido-2_5-dihydro-1H-imidazole-5-carboxylate → CO2 + Allantoin  (cytosol)

30. ATP:sulfate adenylyltransferase, EC 2.7.7.4
   H + ATP + Sulfate → PPi + APS  (cytosol)
   Genes: mmp0941

31. ATP:adenosine 5'-phosphotransferase, EC 2.7.1.20, 2.7.1.74
   ATP + Adenosine → ADP + AMP  (cytosol)
   Genes: mmp0418

Genes: mmp1254, mmp0882, mmp0227, mmp0418, mmp0283, mmp1373, mmp1310, mmp0971, mmp0540, mmp0178, mmp0179, mmp0339, mmp1146, mmp0133, mmp0282, mmp0660, mmp0145, mmp1432, mmp1064, mmp1120, mmp0392, mmp0894, mmp1445, mmp0941

Subsystem: Purine metabolism